Pool reactions in Homo sapiens
Subsystem of blankName (saracardoso/Metabolic_Models), a genome-scale metabolic model of Homo sapiens. It holds 25 reactions and 19 genes.

1. MAR00010, EC 3.1.1.23
   1-acylglycerol-VLDL pool + H2O -> glycerol + fatty acid-VLDL pool  (cytosol)
   Genes: MGLL or ABHD12 or ABHD6
   KEGG R01351 Closed in the default model.

2. MAR00011
   0.5 fatty acid-chylomicron pool + 0.5 fatty acid-VLDL pool -> fatty acid-uptake pool  (extracellular) Closed in the default model.

3. MAR00012
   fatty acid-uptake pool -> 0.0001 (10Z)-heptadecenoic acid + 0.0001 (11Z,14Z)-eicosadienoic acid + 0.0001 (11Z,14Z,17Z)-eicosatrienoic acid + 0.0001 (13Z)-eicosenoic acid + 0.0001 (13Z)-octadecenoic acid + 0.0001 (13Z,16Z)-docosadienoic acid + 0.0001 (4Z,7Z,10Z,13Z,16Z)-DPA + 0.0001 (6Z,9Z)-octadecadienoic acid + 0.0001 (6Z,9Z,12Z,15Z,18Z)-TPA + 0.0001 (6Z,9Z,12Z,15Z,18Z,21Z)-THA + 0.0001 (7Z)-octadecenoic acid + 0.0001 (7Z)-tetradecenoic acid + 0.0001 (9E)-tetradecenoic acid + 0.0001 (9Z,12Z,15Z,18Z)-TTA + 0.0001 (9Z,12Z,15Z,18Z,21Z)-TPA + 0.0001 10,13,16,19-docosatetraenoic acid + 0.0001 10,13,16-docosatriynoic acid + 0.0001 12,15,18,21-tetracosatetraenoic acid + 0.0001 13,16,19-docosatrienoic acid + 0.0001 7-palmitoleic acid + 0.0001 8,11-eicosadienoic acid + 0.0001 9-eicosenoic acid + 0.0001 9-heptadecylenic acid + 0.0001 adrenic acid + 0.0082 arachidonate + 0.0001 behenic acid + 0.0001 cerotic acid + 0.0001 cis-cetoleic acid + 0.0001 cis-erucic acid + 0.0001 cis-gondoic acid + 0.0001 cis-vaccenic acid + 0.0041 DHA + 0.002 dihomo-gamma-linolenate + 0.0001 DPA + 0.0001 eicosanoate + 0.0001 elaidate + 0.001 EPA + 0.0001 gamma-linolenate + 0.0001 henicosanoic acid + 0.0001 lauric acid + 0.0001 lignocerate + 0.1535 linoleate + 0.0092 linolenate + 0.0001 margaric acid + 0.0001 mead acid + 0.0338 myristic acid + 0.0001 nervonic acid + 0.0001 nonadecylic acid + 0.3837 oleate + 0.0001 omega-3-arachidonic acid + 0.3015 palmitate + 0.0522 palmitolate + 0.0001 pentadecylic acid + 0.0001 physeteric acid + 0.046 stearate + 0.0001 stearidonic acid + 0.0001 tricosanoic acid + 0.0001 tridecylic acid + 0.0001 ximenic acid  (extracellular) Closed in the default model.

4. MAR00013, EC 3.1.1.34
   HDL -> 20 cholesterol + 160 cholesterol-ester pool + HDL remnant  (extracellular)
   Genes: LPL Closed in the default model.

5. MAR00014, EC 3.1.1.34
   LDL -> 680 cholesterol + 1515 cholesterol-ester pool + LDL remnant  (extracellular)
   Genes: LPL

6. MAR00477
   2 bile-PC pool + PC-LD pool + PE-LD pool -> phospholipids extracellular pool  (extracellular) Closed in the default model.

7. MAR01185
   4(R)-hydroxy-dodec-(6Z)-enoate + CoA -> (2E)-dodecenoyl-CoA + H+ + O2  (mitochondria)

8. MAR01227
   4(S)-hydroxy-dodec-(6Z)-enoate + CoA -> (2E)-dodecenoyl-CoA + H+ + O2  (mitochondria)

9. MAR05233
   HDL remnant -> 2 apoA1 + 30 H+ + 90 PC-LD pool + 25 PE-LD pool + 30 PS-LD pool + 75 SM pool  (lysosome) Closed in the default model.

10. MAR05234
   2 apoA1 + 20 cholesterol + 160 cholesterol-ester pool + 30 H+ + 90 PC-LD pool + 25 PE-LD pool + 30 PS-LD pool + 75 SM pool -> HDL  (endoplasmic reticulum) Closed in the default model.

11. MAR05238
   LDL remnant -> 25 2-lysolecithin pool + apoB100 + 110 CDP-diacylglycerol-LD-PI pool + 220 H+ + 425 PC-LD pool + 30 PE-LD pool + 160 SM pool  (lysosome)

12. MAR05239
   25 2-lysolecithin pool + apoB100 + 110 CDP-diacylglycerol-LD-PI pool + 680 cholesterol + 1515 cholesterol-ester pool + 220 H+ + 425 PC-LD pool + 30 PE-LD pool + 160 SM pool -> LDL  (endoplasmic reticulum) Closed in the default model.

13. MAR05243
   VLDL remnant -> 165 2-lysolecithin pool + apoB100 + 7 apoE + 500 cholesterol + 1645 cholesterol-ester pool + H+ + 2165 PC-LD pool + 185 PE-LD pool + PI pool + 755 SM pool  (lysosome)

14. cholesterol-ester pool formation and breakdown (MAR10037)
   cholesterol-ester pool <-> 0.0004 cholesterol-ester-10,13,16,19-docosa + 0.0004 cholesterol-ester-10,13,16-docosa + 0.0004 cholesterol-ester-10-hepta + 0.0004 cholesterol-ester-11,14,17-eico + 0.0004 cholesterol-ester-11,14-eicosa + 0.0004 cholesterol-ester-11-docose + 0.0004 cholesterol-ester-11-eico + 0.0004 cholesterol-ester-12,15,18,21-tetracosa + 0.0004 cholesterol-ester-13,16,19-doco + 0.0004 cholesterol-ester-13,16-docosa + 0.0004 cholesterol-ester-13-docose + 0.0004 cholesterol-ester-13-eicose + 0.0004 cholesterol-ester-13-octade + 0.0004 cholesterol-ester-15-tetra + 0.0278 cholesterol-ester-4,7,10,13,16,19-doco + 0.0038 cholesterol-ester-4,7,10,13,16-docosa + 0.0116 cholesterol-ester-5,8,11,14,17-eico + 0.0004 cholesterol-ester-5,8,11-eico + 0.0004 cholesterol-ester-5-tetra + 0.0004 cholesterol-ester-6,9,12,15,18,21-tetra + 0.0004 cholesterol-ester-6,9,12,15,18-tetraco + 0.0025 cholesterol-ester-6,9,12,15-octa + 0.0004 cholesterol-ester-6,9-octa + 0.0059 cholesterol-ester-7,10,13,16,19-docosa + 0.0014 cholesterol-ester-7,10,13,16-docosa + 0.0004 cholesterol-ester-7-hexa + 0.0004 cholesterol-ester-7-octade + 0.0004 cholesterol-ester-7-tetrade + 0.0115 cholesterol-ester-8,11,14,17-eico + 0.0004 cholesterol-ester-8,11-eico + 0.0004 cholesterol-ester-9,12,15,18,21-tetra + 0.0004 cholesterol-ester-9,12,15,18-tetraco + 0.0004 cholesterol-ester-9-eicose + 0.0004 cholesterol-ester-9-heptade + 0.0004 cholesterol-ester-9-octa + 0.0004 cholesterol-ester-9-tetrade + 0.1083 cholesterol-ester-arach + 0.025 cholesterol-ester-cis-vac + 0.0215 cholesterol-ester-dihomo-gamma + 0.0004 cholesterol-ester-docosa + 0.0004 cholesterol-ester-eico + 0.0029 cholesterol-ester-gamma-lin + 0.0004 cholesterol-ester-heneico + 0.0004 cholesterol-ester-hepta + 0.0004 cholesterol-ester-hexacosa + 0.0004 cholesterol-ester-hexecose + 0.0004 cholesterol-ester-laur + 0.1915 cholesterol-ester-lin + 0.0084 cholesterol-ester-linolen + 0.0133 cholesterol-ester-myrist + 0.0004 cholesterol-ester-nanode + 0.1545 cholesterol-ester-ol + 0.222 cholesterol-ester-palm + 0.0219 cholesterol-ester-palmn + 0.0004 cholesterol-ester-penta + 0.1498 cholesterol-ester-stea + 0.0004 cholesterol-ester-tetraco + 0.0004 cholesterol-ester-trico + 0.0004 cholesterol-ester-tridec  (lysosome)

15. MAR05244
   165 2-lysolecithin pool + apoB100 + 7 apoE + 500 cholesterol + 1645 cholesterol-ester pool + H+ + 2165 PC-LD pool + 185 PE-LD pool + PI pool + 755 SM pool + 10385 TAG-VLDL pool -> VLDL  (endoplasmic reticulum) Closed in the default model.

16. MAR05247
   chylomicron remnant -> 2-lysolecithin pool + apoB48 + apoE + 2 cholesterol + 3 cholesterol-ester pool + 2 H+ + PC-LD pool + PE-LD pool + PI pool + PS-LD pool + SM pool + 90 TAG-chylomicron pool  (lysosome)

17. MAR09022
   TAG-extraction -> 0.5 TAG-chylomicron pool + 0.5 TAG-VLDL pool  (extracellular)

18. 1-acylglycerol-3-phosphate pool formation and breakdown (MAR10035)
   1-acylglycerol-3P pool <-> 0.0004 1-acylglycerol-3P-10,13,16,19-doco + 0.0004 1-acylglycerol-3P-10,13,16-docosa + 0.0004 1-acylglycerol-3P-10-heptade + 0.0004 1-acylglycerol-3P-11,14,17-eico + 0.0004 1-acylglycerol-3P-11,14-eicosa + 0.0004 1-acylglycerol-3P-11-docose + 0.0004 1-acylglycerol-3P-11-eico + 0.0004 1-acylglycerol-3P-12,15,18,21-tetra + 0.0004 1-acylglycerol-3P-13,16,19-doco + 0.0004 1-acylglycerol-3P-13,16-docosa + 0.0004 1-acylglycerol-3P-13-docose + 0.0004 1-acylglycerol-3P-13-eicose + 0.0004 1-acylglycerol-3P-13-octade + 0.0004 1-acylglycerol-3P-15-tetra + 0.0278 1-acylglycerol-3P-4,7,10,13,16,19-doco + 0.0038 1-acylglycerol-3P-4,7,10,13,16-docosa + 0.0116 1-acylglycerol-3P-5,8,11,14,17-eico + 0.0004 1-acylglycerol-3P-5,8,11-eico + 0.0004 1-acylglycerol-3P-5-tetrade + 0.0004 1-acylglycerol-3P-6,9,12,15,18,21-tetra + 0.0004 1-acylglycerol-3P-6,9,12,15,18-tetraco + 0.0025 1-acylglycerol-3P-6,9,12,15-octa + 0.0004 1-acylglycerol-3P-6,9-octa + 0.0059 1-acylglycerol-3P-7,10,13,16,19-docosa + 0.0014 1-acylglycerol-3P-7,10,13,16-docosa + 0.0004 1-acylglycerol-3P-7-hexade + 0.0004 1-acylglycerol-3P-7-octade + 0.0004 1-acylglycerol-3P-7-tetrade + 0.0115 1-acylglycerol-3P-8,11,14,17-eico + 0.0004 1-acylglycerol-3P-8,11-eico + 0.0004 1-acylglycerol-3P-9,12,15,18,21-tetra + 0.0004 1-acylglycerol-3P-9,12,15,18-tetraco + 0.0004 1-acylglycerol-3P-9-eicose + 0.0004 1-acylglycerol-3P-9-heptade + 0.0004 1-acylglycerol-3P-9-octade + 0.0004 1-acylglycerol-3P-9-tetrade + 0.1083 1-acylglycerol-3P-arach + 0.025 1-acylglycerol-3P-cis-vac + 0.0215 1-acylglycerol-3P-dihomo-gamma + 0.0004 1-acylglycerol-3P-docosa + 0.0004 1-acylglycerol-3P-eico + 0.0029 1-acylglycerol-3P-gamma-lin + 0.0004 1-acylglycerol-3P-heneico + 0.0004 1-acylglycerol-3P-heptade + 0.0004 1-acylglycerol-3P-hexacosa + 0.0004 1-acylglycerol-3P-hexecose + 0.0004 1-acylglycerol-3P-laur + 0.1915 1-acylglycerol-3P-lin + 0.0084 1-acylglycerol-3P-linolen + 0.0133 1-acylglycerol-3P-myrist + 0.0004 1-acylglycerol-3P-nanode + 0.1545 1-acylglycerol-3P-ol + 0.222 1-acylglycerol-3P-palm + 0.0219 1-acylglycerol-3P-palmn + 0.0004 1-acylglycerol-3P-pentade + 0.1498 1-acylglycerol-3P-stea + 0.0004 1-acylglycerol-3P-tetraco + 0.0004 1-acylglycerol-3P-trico + 0.0004 1-acylglycerol-3P-tridec  (cytosol)

19. MAR00561
   0.0001 1-acylglycerol-3P-10,13,16,19-doco + 0.0001 1-acylglycerol-3P-10,13,16-docosa + 0.0001 1-acylglycerol-3P-10-heptade + 0.0001 1-acylglycerol-3P-11,14,17-eico + 0.0001 1-acylglycerol-3P-11,14-eicosa + 0.0001 1-acylglycerol-3P-11-docose + 0.0001 1-acylglycerol-3P-11-eico + 0.0001 1-acylglycerol-3P-12,15,18,21-tetra + 0.0001 1-acylglycerol-3P-13,16,19-doco + 0.0001 1-acylglycerol-3P-13,16-docosa + 0.0001 1-acylglycerol-3P-13-docose + 0.0001 1-acylglycerol-3P-13-eicose + 0.0001 1-acylglycerol-3P-13-octade + 0.0001 1-acylglycerol-3P-15-tetra + 0.0081 1-acylglycerol-3P-4,7,10,13,16,19-doco + 0.0016 1-acylglycerol-3P-4,7,10,13,16-docosa + 0.0003 1-acylglycerol-3P-5,8,11,14,17-eico + 0.0001 1-acylglycerol-3P-5,8,11-eico + 0.0001 1-acylglycerol-3P-5-tetrade + 0.0001 1-acylglycerol-3P-6,9,12,15,18,21-tetra + 0.0001 1-acylglycerol-3P-6,9,12,15,18-tetraco + 0.0025 1-acylglycerol-3P-6,9,12,15-octa + 0.0001 1-acylglycerol-3P-6,9-octa + 0.0018 1-acylglycerol-3P-7,10,13,16,19-docosa + 0.0032 1-acylglycerol-3P-7,10,13,16-docosa + 0.0229 1-acylglycerol-3P-7-hexade + 0.0001 1-acylglycerol-3P-7-octade + 0.0001 1-acylglycerol-3P-7-tetrade + 0.0001 1-acylglycerol-3P-8,11,14,17-eico + 0.0001 1-acylglycerol-3P-8,11-eico + 0.0001 1-acylglycerol-3P-9,12,15,18,21-tetra + 0.0001 1-acylglycerol-3P-9,12,15,18-tetraco + 0.0001 1-acylglycerol-3P-9-eicose + 0.0001 1-acylglycerol-3P-9-heptade + 0.0001 1-acylglycerol-3P-9-octade + 0.0001 1-acylglycerol-3P-9-tetrade + 0.0521 1-acylglycerol-3P-arach + 0.0217 1-acylglycerol-3P-cis-vac + 0.0023 1-acylglycerol-3P-dihomo-gamma + 0.0001 1-acylglycerol-3P-docosa + 0.0001 1-acylglycerol-3P-eico + 0.003 1-acylglycerol-3P-gamma-lin + 0.0001 1-acylglycerol-3P-heneico + 0.0001 1-acylglycerol-3P-heptade + 0.0001 1-acylglycerol-3P-hexacosa + 0.0001 1-acylglycerol-3P-hexecose + 0.0001 1-acylglycerol-3P-laur + 0.281 1-acylglycerol-3P-lin + 0.0119 1-acylglycerol-3P-linolen + 0.0024 1-acylglycerol-3P-myrist + 0.0001 1-acylglycerol-3P-nanode + 0.4226 1-acylglycerol-3P-ol + 0.12 1-acylglycerol-3P-palm + 0.0001 1-acylglycerol-3P-palmn + 0.0001 1-acylglycerol-3P-pentade + 0.0384 1-acylglycerol-3P-stea + 0.0001 1-acylglycerol-3P-tetraco + 0.0001 1-acylglycerol-3P-trico + 0.0001 1-acylglycerol-3P-tridec -> 1-acylglycerol-3P-bile-PC pool  (cytosol)
   Evidence: PMID 3111757

20. acyl-CoA pool formation and breakdown (MAR10036)
   acyl-CoA pool -> 0.0004 (10Z)-heptadecenoyl-CoA + 0.0004 (11Z)-docosenoyl-CoA + 0.0004 (11Z)-eicosenoyl-CoA + 0.0004 (11Z,14Z)-eicosadienoyl-CoA + 0.0004 (11Z,14Z,17Z)-eicosatrienoyl-CoA + 0.0004 (13Z)-docosenoyl-CoA + 0.0004 (13Z)-eicosenoyl-CoA + 0.0004 (13Z)-octadecenoyl-CoA + 0.0004 (13Z,16Z)-docosadienoyl-CoA + 0.0004 (15Z)-tetracosenoyl-CoA + 0.0038 (4Z,7Z,10Z,13Z,16Z)-docosapentaenoyl-CoA + 0.0278 (4Z,7Z,10Z,13Z,16Z,19Z)-docosahexaenoyl-CoA + 0.0004 (5Z,8Z,11Z)-eicosatrienoyl-CoA + 0.0116 (5Z,8Z,11Z,14Z,17Z)-eicosapentaenoyl-CoA + 0.0004 (6Z,9Z)-octadecadienoyl-CoA + 0.0025 (6Z,9Z,12Z,15Z)-octadecatetraenoyl-CoA + 0.0004 (6Z,9Z,12Z,15Z,18Z)-tetracosapentaenoyl-CoA + 0.0004 (6Z,9Z,12Z,15Z,18Z,21Z)-tetracosahexaenoyl-CoA + 0.0004 (7Z)-octadecenoyl-CoA + 0.0004 (7Z)-tetradecenoyl-CoA + 0.0014 (7Z,10Z,13Z,16Z)-docosatetraenoyl-CoA + 0.0059 (7Z,10Z,13Z,16Z,19Z)-docosapentaenoyl-CoA + 0.0004 (8Z,11Z)-eicosadienoyl-CoA + 0.0115 (8Z,11Z,14Z,17Z)-eicosatetraenoyl-CoA + 0.0004 (9E)-octadecenoyl-CoA + 0.0004 (9E)-tetradecenoyl-CoA + 0.0004 (9Z,12Z,15Z,18Z)-tetracosatetraenoyl-CoA + 0.0004 (9Z,12Z,15Z,18Z,21Z)-tetracosapentaenoyl-CoA + 0.0004 10,13,16,19-docosatetraenoyl-CoA + 0.0004 10,13,16-docosatrienoyl-CoA + 0.0004 12,15,18,21-tetracosatetraenoyl-CoA + 0.0004 13,16,19-docosatrienoyl-CoA + 0.0004 5-tetradecenoyl-CoA + 0.0004 7-hexadecenoyl-CoA + 0.0004 9-eicosenoyl-CoA + 0.0004 9-heptadecenoyl-CoA + 0.1083 arachidonyl-CoA + 0.025 cis-vaccenoyl-CoA + 0.0215 dihomo-gamma-linolenoyl-CoA + 0.0004 docosanoyl-CoA + 0.0004 eicosanoyl-CoA + 0.0029 gamma-linolenoyl-CoA + 0.0004 heneicosanoyl-CoA + 0.0004 heptadecanoyl-CoA + 0.0004 hexacosanoyl-CoA + 0.0004 hexacosenoyl-CoA + 0.0004 lauroyl-CoA + 0.0084 linolenoyl-CoA + 0.1915 linoleoyl-CoA + 0.0133 myristoyl-CoA + 0.0004 nonadecanoyl-CoA + 0.1545 oleoyl-CoA + 0.0219 palmitoleoyl-CoA + 0.222 palmitoyl-CoA + 0.0004 pentadecanoyl-CoA + 0.1498 stearoyl-CoA + 0.0004 tetracosanoyl-CoA + 0.0004 tricosanoyl-CoA + 0.0004 tridecanoyl-CoA  (cytosol) Closed in the default model.

21. MAR00553
   0.0001 (10Z)-heptadecenoyl-CoA + 0.0001 (11Z)-docosenoyl-CoA + 0.0001 (11Z)-eicosenoyl-CoA + 0.0001 (11Z,14Z)-eicosadienoyl-CoA + 0.0001 (11Z,14Z,17Z)-eicosatrienoyl-CoA + 0.0001 (13Z)-docosenoyl-CoA + 0.0001 (13Z)-eicosenoyl-CoA + 0.0001 (13Z)-octadecenoyl-CoA + 0.0001 (13Z,16Z)-docosadienoyl-CoA + 0.0001 (15Z)-tetracosenoyl-CoA + 0.0016 (4Z,7Z,10Z,13Z,16Z)-docosapentaenoyl-CoA + 0.0081 (4Z,7Z,10Z,13Z,16Z,19Z)-docosahexaenoyl-CoA + 0.0001 (5Z,8Z,11Z)-eicosatrienoyl-CoA + 0.0003 (5Z,8Z,11Z,14Z,17Z)-eicosapentaenoyl-CoA + 0.0001 (6Z,9Z)-octadecadienoyl-CoA + 0.0025 (6Z,9Z,12Z,15Z)-octadecatetraenoyl-CoA + 0.0001 (6Z,9Z,12Z,15Z,18Z)-tetracosapentaenoyl-CoA + 0.0001 (6Z,9Z,12Z,15Z,18Z,21Z)-tetracosahexaenoyl-CoA + 0.0001 (7Z)-octadecenoyl-CoA + 0.0001 (7Z)-tetradecenoyl-CoA + 0.0032 (7Z,10Z,13Z,16Z)-docosatetraenoyl-CoA + 0.0018 (7Z,10Z,13Z,16Z,19Z)-docosapentaenoyl-CoA + 0.0001 (8Z,11Z)-eicosadienoyl-CoA + 0.0001 (8Z,11Z,14Z,17Z)-eicosatetraenoyl-CoA + 0.0001 (9E)-octadecenoyl-CoA + 0.0001 (9E)-tetradecenoyl-CoA + 0.0001 (9Z,12Z,15Z,18Z)-tetracosatetraenoyl-CoA + 0.0001 (9Z,12Z,15Z,18Z,21Z)-tetracosapentaenoyl-CoA + 0.0001 10,13,16,19-docosatetraenoyl-CoA + 0.0001 10,13,16-docosatrienoyl-CoA + 0.0001 12,15,18,21-tetracosatetraenoyl-CoA + 0.0001 13,16,19-docosatrienoyl-CoA + 0.0001 5-tetradecenoyl-CoA + 0.0229 7-hexadecenoyl-CoA + 0.0001 9-eicosenoyl-CoA + 0.0001 9-heptadecenoyl-CoA + 0.0521 arachidonyl-CoA + 0.0217 cis-vaccenoyl-CoA + 0.0023 dihomo-gamma-linolenoyl-CoA + 0.0001 docosanoyl-CoA + 0.0001 eicosanoyl-CoA + 0.003 gamma-linolenoyl-CoA + 0.0001 heneicosanoyl-CoA + 0.0001 heptadecanoyl-CoA + 0.0001 hexacosanoyl-CoA + 0.0001 hexacosenoyl-CoA + 0.0001 lauroyl-CoA + 0.0119 linolenoyl-CoA + 0.281 linoleoyl-CoA + 0.0024 myristoyl-CoA + 0.0001 nonadecanoyl-CoA + 0.4226 oleoyl-CoA + 0.0001 palmitoleoyl-CoA + 0.12 palmitoyl-CoA + 0.0001 pentadecanoyl-CoA + 0.0384 stearoyl-CoA + 0.0001 tetracosanoyl-CoA + 0.0001 tricosanoyl-CoA + 0.0001 tridecanoyl-CoA -> acyl-CoA-bile-PC pool  (cytosol)
   Evidence: PMID 3111757

22. cholesterol-ester pool formation and breakdown (MAR10038)
   cholesterol-ester pool <-> 0.0004 cholesterol-ester-10,13,16,19-docosa + 0.0004 cholesterol-ester-10,13,16-docosa + 0.0004 cholesterol-ester-10-hepta + 0.0004 cholesterol-ester-11,14,17-eico + 0.0004 cholesterol-ester-11,14-eicosa + 0.0004 cholesterol-ester-11-docose + 0.0004 cholesterol-ester-11-eico + 0.0004 cholesterol-ester-12,15,18,21-tetracosa + 0.0004 cholesterol-ester-13,16,19-doco + 0.0004 cholesterol-ester-13,16-docosa + 0.0004 cholesterol-ester-13-docose + 0.0004 cholesterol-ester-13-eicose + 0.0004 cholesterol-ester-13-octade + 0.0004 cholesterol-ester-15-tetra + 0.0278 cholesterol-ester-4,7,10,13,16,19-doco + 0.0038 cholesterol-ester-4,7,10,13,16-docosa + 0.0116 cholesterol-ester-5,8,11,14,17-eico + 0.0004 cholesterol-ester-5,8,11-eico + 0.0004 cholesterol-ester-5-tetra + 0.0004 cholesterol-ester-6,9,12,15,18,21-tetra + 0.0004 cholesterol-ester-6,9,12,15,18-tetraco + 0.0025 cholesterol-ester-6,9,12,15-octa + 0.0004 cholesterol-ester-6,9-octa + 0.0059 cholesterol-ester-7,10,13,16,19-docosa + 0.0014 cholesterol-ester-7,10,13,16-docosa + 0.0004 cholesterol-ester-7-hexa + 0.0004 cholesterol-ester-7-octade + 0.0004 cholesterol-ester-7-tetrade + 0.0115 cholesterol-ester-8,11,14,17-eico + 0.0004 cholesterol-ester-8,11-eico + 0.0004 cholesterol-ester-9,12,15,18,21-tetra + 0.0004 cholesterol-ester-9,12,15,18-tetraco + 0.0004 cholesterol-ester-9-eicose + 0.0004 cholesterol-ester-9-heptade + 0.0004 cholesterol-ester-9-octa + 0.0004 cholesterol-ester-9-tetrade + 0.1083 cholesterol-ester-arach + 0.025 cholesterol-ester-cis-vac + 0.0215 cholesterol-ester-dihomo-gamma + 0.0004 cholesterol-ester-docosa + 0.0004 cholesterol-ester-eico + 0.0029 cholesterol-ester-gamma-lin + 0.0004 cholesterol-ester-heneico + 0.0004 cholesterol-ester-hepta + 0.0004 cholesterol-ester-hexacosa + 0.0004 cholesterol-ester-hexecose + 0.0004 cholesterol-ester-laur + 0.1915 cholesterol-ester-lin + 0.0084 cholesterol-ester-linolen + 0.0133 cholesterol-ester-myrist + 0.0004 cholesterol-ester-nanode + 0.1545 cholesterol-ester-ol + 0.222 cholesterol-ester-palm + 0.0219 cholesterol-ester-palmn + 0.0004 cholesterol-ester-penta + 0.1498 cholesterol-ester-stea + 0.0004 cholesterol-ester-tetraco + 0.0004 cholesterol-ester-trico + 0.0004 cholesterol-ester-tridec  (endoplasmic reticulum)

23. MAR00031
   0.19 1,2-diacylglycerol-LD-TAG pool + 0.0014 1-acyl-PE pool + 0.0024 1-radyl-2-acyl-sn-glycero-3-phosphocholine + 0.0006 2-lysolecithin pool + 0.005 cholesterol + 0.34 cholesterol-ester pool + 0.0008 O-1-alk-1-enyl-2-acyl-sn-glycero-3-phosphoethanolamine + 0.0092 PC-LD pool + 0.0034 PE-LD pool + 0.0016 PI pool + 0.0002 PS-LD pool + 0.0004 SM pool + 0.44 TAG-LD pool + 0.005 fatty acid pool -> lipid droplet  (cytosol)
   Genes: PLIN3 or FITM1 or PLIN2 or PLIN1 or PLIN4 or BSCL2 or CIDEA or FITM2 Closed in the default model.

24. MAR00032
   lipid droplet -> 0.19 1,2-diacylglycerol-LD-TAG pool + 0.0014 1-acyl-PE pool + 0.0024 1-radyl-2-acyl-sn-glycero-3-phosphocholine + 0.0006 2-lysolecithin pool + 0.005 cholesterol + 0.34 cholesterol-ester pool + 0.0008 O-1-alk-1-enyl-2-acyl-sn-glycero-3-phosphoethanolamine + 0.0092 PC-LD pool + 0.0034 PE-LD pool + 0.0016 PI pool + 0.0002 PS-LD pool + 0.0004 SM pool + 0.44 TAG-LD pool + 0.005 fatty acid pool  (cytosol)
   Genes: PRKACA or PRKACB or PRKACG or FABP4 or PPP1CA or PPP1CC or PPP1CB Closed in the default model.

25. Fatty acid pool formation and breakdown (MAR10033)
   fatty acid pool -> 0.0004 (10Z)-heptadecenoic acid + 0.0004 (11Z,14Z)-eicosadienoic acid + 0.0004 (11Z,14Z,17Z)-eicosatrienoic acid + 0.0004 (13Z)-eicosenoic acid + 0.0004 (13Z)-octadecenoic acid + 0.0004 (13Z,16Z)-docosadienoic acid + 0.0038 (4Z,7Z,10Z,13Z,16Z)-DPA + 0.0004 (6Z,9Z)-octadecadienoic acid + 0.0004 (6Z,9Z,12Z,15Z,18Z)-TPA + 0.0004 (6Z,9Z,12Z,15Z,18Z,21Z)-THA + 0.0004 (7Z)-octadecenoic acid + 0.0004 (7Z)-tetradecenoic acid + 0.0004 (9E)-tetradecenoic acid + 0.0004 (9Z,12Z,15Z,18Z)-TTA + 0.0004 (9Z,12Z,15Z,18Z,21Z)-TPA + 0.0004 10,13,16,19-docosatetraenoic acid + 0.0004 10,13,16-docosatriynoic acid + 0.0004 12,15,18,21-tetracosatetraenoic acid + 0.0004 13,16,19-docosatrienoic acid + 0.0004 7-palmitoleic acid + 0.0004 8,11-eicosadienoic acid + 0.0004 9-eicosenoic acid + 0.0004 9-heptadecylenic acid + 0.0014 adrenic acid + 0.1083 arachidonate + 0.0004 behenic acid + 0.0004 cerotic acid + 0.0004 cis-cetoleic acid + 0.0004 cis-erucic acid + 0.0004 cis-gondoic acid + 0.025 cis-vaccenic acid + 0.0278 DHA + 0.0215 dihomo-gamma-linolenate + 0.0059 DPA + 0.0004 eicosanoate + 0.0004 elaidate + 0.0116 EPA + 0.0029 gamma-linolenate + 0.0004 henicosanoic acid + 0.0004 lauric acid + 0.0004 lignocerate + 0.1915 linoleate + 0.0084 linolenate + 0.0004 margaric acid + 0.0004 mead acid + 0.0133 myristic acid + 0.0004 nervonic acid + 0.0004 nonadecylic acid + 0.1545 oleate + 0.0115 omega-3-arachidonic acid + 0.222 palmitate + 0.0219 palmitolate + 0.0004 pentadecylic acid + 0.0004 physeteric acid + 0.1498 stearate + 0.0025 stearidonic acid + 0.0004 tricosanoic acid + 0.0004 tridecylic acid + 0.0004 ximenic acid  (cytosol) Closed in the default model.